A KEGG organism pathway
Organism: Haloplanus aerogenes (Prokaryotes > Archaea > Methanobacteriota > Haloplanus)
The steps and any description are KEGG's general ones. This genome's genes are matched to them by orthology.

Reaction sequence 1
1) UMP <=> UDP. ATP + UMP <=> ADP + UDP (R00158, EC 2.7.4.22). Catalysed by uridylate kinase: DU502_03320.
2) UDP <=> UTP. ATP + UDP <=> ADP + UTP (R00156, EC 2.7.4.6). Catalysed by nucleoside-diphosphate kinase: DU502_07325.
3) UTP => CTP. ATP + UTP + Ammonia <=> ADP + Orthophosphate + CTP (R00571, EC 6.3.4.2). Catalysed by CTP synthase: DU502_16100. Alternatively: ATP + UTP + L-Glutamine + H2O <=> ADP + Orthophosphate + CTP + L-Glutamate (R00573, EC 6.3.4.2). Catalysed by CTP synthase: DU502_16100.
4) CTP <=> CDP. ATP + CDP <=> ADP + CTP (R00570, EC 2.7.4.6). Catalysed by nucleoside-diphosphate kinase: DU502_07325.

Reaction sequence 2
1) IMP => N6-(1,2-Dicarboxyethyl)-AMP. GTP + IMP + L-Aspartate <=> GDP + Orthophosphate + N6-(1,2-Dicarboxyethyl)-AMP (R01135, EC 6.3.4.4). Catalysed by adenylosuccinate synthase: DU502_05560.
2) N6-(1,2-Dicarboxyethyl)-AMP => AMP. N6-(1,2-Dicarboxyethyl)-AMP <=> Fumarate + AMP (R01083, EC 4.3.2.2). Catalysed by adenylosuccinate lyase: DU502_09130.
3) AMP <=> ADP. ATP + AMP <=> 2 ADP (R00127, EC 2.7.4.3). Catalysed by adenylate kinase: DU502_16220; adenylate kinase: DU502_06350.
4) ADP <=> ATP. ATP + NDP <=> ADP + Nucleoside triphosphate (R00331, EC 2.7.4.6). Catalysed by nucleoside-diphosphate kinase: DU502_07325.

Reaction sequence 3
1) ADP => dADP. dADP + Thioredoxin disulfide + H2O <=> Thioredoxin + ADP (R02017, EC 1.17.4.1). Catalysed by ribonucleoside-diphosphate reductase alpha chain: DU502_00450, DU502_13060.
2) dADP <=> dATP. ATP + dADP <=> ADP + dATP (R01137, EC 2.7.4.6). Catalysed by nucleoside-diphosphate kinase: DU502_07325.
3) New starting compound: GDP => dGDP. dGDP + Thioredoxin disulfide + H2O <=> GDP + Thioredoxin (R02019, EC 1.17.4.1). Catalysed by ribonucleoside-diphosphate reductase alpha chain: DU502_00450, DU502_13060.
4) dGDP <=> dGTP. ATP + dGDP <=> ADP + dGTP (R01857, EC 2.7.4.6). Catalysed by nucleoside-diphosphate kinase: DU502_07325.
5) New starting compound: CDP => dCDP. dCDP + Thioredoxin disulfide + H2O <=> Thioredoxin + CDP (R02024, EC 1.17.4.1). Catalysed by ribonucleoside-diphosphate reductase alpha chain: DU502_00450, DU502_13060.
6) dCDP <=> dCTP. ATP + dCDP <=> ADP + dCTP (R02326, EC 2.7.4.6). Catalysed by nucleoside-diphosphate kinase: DU502_07325.
7) New starting compound: UDP <=> dUDP. dUDP + Thioredoxin disulfide + H2O <=> Thioredoxin + UDP (R02018, EC 1.17.4.1). Catalysed by ribonucleoside-diphosphate reductase alpha chain: DU502_00450, DU502_13060.
8) dUDP <=> dUTP. ATP + dUDP <=> ADP + dUTP (R02331, EC 2.7.4.6). Catalysed by nucleoside-diphosphate kinase: DU502_07325.

Reaction sequence 4
1) UDP <=> dUDP. Reaction R02018 (DU502_00450, DU502_13060), as in step 7 of reaction sequence 3.
2) dUDP <=> dUTP. Reaction R02331 (DU502_07325), as in step 8 of reaction sequence 3.
3) dUTP => dUMP. dUTP + H2O <=> dUMP + Diphosphate (R02100, EC 3.6.1.23). Catalysed by dUTP diphosphatase: DU502_02610.
4) dUMP => dTMP. 5,10-Methylenetetrahydrofolate + dUMP + NADPH + H+ <=> Tetrahydrofolate + dTMP + NADP+ (R06613, EC 2.1.1.148). Catalysed by thymidylate synthase (FAD): thyX (DU502_08580).
5) dTMP => dTDP. ATP + dTMP <=> ADP + dTDP (R02094, EC 2.7.4.9). Catalysed by dTMP kinase: DU502_15155.
6) dTDP <=> dTTP. ATP + dTDP <=> ADP + dTTP (R02093, EC 2.7.4.6). Catalysed by nucleoside-diphosphate kinase: DU502_07325.

Reaction sequence 5 (genes listed for only part of it)
1) IMP => Xanthosine 5'-phosphate. IMP + NAD+ + H2O <=> Xanthosine 5'-phosphate + NADH + H+ (R01130, EC 1.1.1.205). Catalysed by IMP dehydrogenase: DU502_04795, guaB (DU502_12525).
2) Xanthosine 5'-phosphate => GMP. ATP + Xanthosine 5'-phosphate + Ammonia <=> AMP + Diphosphate + GMP (R01230, EC 6.3.5.2). Catalysed by GMP synthase (glutamine-hydrolysing): DU502_00175, DU502_03270, guaA (DU502_16095). Alternatively: ATP + Xanthosine 5'-phosphate + L-Glutamine + H2O <=> AMP + Diphosphate + GMP + L-Glutamate (R01231, EC 6.3.5.2). Catalysed by GMP synthase (glutamine-hydrolysing): DU502_00175, DU502_03270, guaA.
3) GMP <=> GDP. Reaction R00332. No gene is listed for this step.
4) GDP <=> GTP. ATP + GDP <=> ADP + GTP (R00330, EC 2.7.4.6). Catalysed by nucleoside-diphosphate kinase: DU502_07325.

Further reactions
IMP => Inosine. IMP + H2O <=> Inosine + Orthophosphate (R01126, EC 3.1.3.5). Catalysed by 5'/3'-nucleotidase: surE (DU502_06610).
AMP => Adenosine. AMP + H2O <=> Adenosine + Orthophosphate (R00183, EC 3.1.3.5). Catalysed by 5'/3'-nucleotidase: surE.
GMP => Guanosine. GMP + H2O <=> Guanosine + Orthophosphate (R01227, EC 3.1.3.5). Catalysed by 5'/3'-nucleotidase: surE.
Guanosine <=> Guanine. Guanosine + Orthophosphate <=> Guanine + alpha-D-Ribose 1-phosphate (R02147, EC 2.4.2.15). Catalysed by guanosine phosphorylase: DU502_16140.
Adenine <=> AMP. AMP + Diphosphate <=> Adenine + 5-Phospho-alpha-D-ribose 1-diphosphate (R00190, EC 2.4.2.7). Catalysed by adenine phosphoribosyltransferase: DU502_09215.
dGMP => Deoxyguanosine. dGMP + H2O <=> Deoxyguanosine + Orthophosphate (R01968, EC 3.1.3.5). Catalysed by 5'/3'-nucleotidase: surE.
Uracil => UMP. UMP + Diphosphate <=> Uracil + 5-Phospho-alpha-D-ribose 1-diphosphate (R00966, EC 2.4.2.9). Catalysed by uracil phosphoribosyltransferase: upp (DU502_00205).
UMP => Uridine. UMP + H2O <=> Uridine + Orthophosphate (R00963, EC 3.1.3.5). Catalysed by 5'/3'-nucleotidase: surE.
Uridine <=> Uracil. Uridine + Orthophosphate <=> Uracil + alpha-D-Ribose 1-phosphate (R01876, EC 2.4.2.3). Catalysed by uridine phosphorylase: DU502_10785.
CMP => Cytidine. CMP + H2O <=> Cytidine + Orthophosphate (R00511, EC 3.1.3.5). Catalysed by 5'/3'-nucleotidase: surE.
CMP <=> CDP. ATP + CMP <=> ADP + CDP (R00512, EC 2.7.4.25). Catalysed by CMP/dCMP kinase: DU502_14415, DU502_16230.
Cytidine => Uridine. Cytidine + H2O <=> Uridine + Ammonia (R01878, EC 3.5.4.5). Catalysed by cytidine deaminase: cdd (DU502_10780).
dUMP => dUDP. ATP + dUMP <=> ADP + dUDP (R02098, EC 2.7.4.9). Catalysed by dTMP kinase: DU502_15155.
dUMP => Deoxyuridine. dUMP + H2O <=> Deoxyuridine + Orthophosphate (R02102, EC 3.1.3.5). Catalysed by 5'/3'-nucleotidase: surE.
dCMP => Deoxycytidine. dCMP + H2O <=> Deoxycytidine + Orthophosphate (R01664, EC 3.1.3.5). Catalysed by 5'/3'-nucleotidase: surE.
dCMP <=> dCDP. ATP + dCMP <=> ADP + dCDP (R01665, EC 2.7.4.25). Catalysed by CMP/dCMP kinase: DU502_14415, DU502_16230.
Deoxycytidine => Deoxyuridine. Deoxycytidine + H2O <=> Deoxyuridine + Ammonia (R02485, EC 3.5.4.5). Catalysed by cytidine deaminase: cdd.
dCTP => dUTP. dCTP + H2O <=> dUTP + Ammonia (R02325, EC 3.5.4.13). Catalysed by dCTP deaminase: DU502_04355.
dTMP => Thymidine. dTMP + H2O <=> Thymidine + Orthophosphate (R01569, EC 3.1.3.5). Catalysed by 5'/3'-nucleotidase: surE.
Xanthosine 5'-phosphate => Xanthosine. Xanthosine 5'-phosphate + H2O <=> Xanthosine + Orthophosphate (R02719, EC 3.1.3.5). Catalysed by 5'/3'-nucleotidase: surE.
XTP => Xanthosine 5'-phosphate. XTP + H2O <=> Xanthosine 5'-phosphate + Diphosphate (R02720, EC 3.6.1.66). Catalysed by XTP/dITP diphosphohydrolase: DU502_01825.
dIDP <=> dITP. ATP + dIDP <=> ADP + dITP (R03530, EC 2.7.4.6). Catalysed by nucleoside-diphosphate kinase: DU502_07325.
dITP => 2'-Deoxyinosine 5'-phosphate. dITP + H2O <=> 2'-Deoxyinosine 5'-phosphate + Diphosphate (R03531, EC 3.6.1.66). Catalysed by XTP/dITP diphosphohydrolase: DU502_01825.
2'-Deoxyinosine 5'-phosphate => Deoxyinosine. 2'-Deoxyinosine 5'-phosphate + H2O <=> Deoxyinosine + Orthophosphate (R12958, EC 3.1.3.5). Catalysed by 5'/3'-nucleotidase: surE.
IDP <=> ITP. ATP + IDP <=> ADP + ITP (R00722, EC 2.7.4.6). Catalysed by nucleoside-diphosphate kinase: DU502_07325.
dAMP <=> dADP. ATP + dAMP <=> ADP + dADP (R01547, EC 2.7.4.3). Catalysed by adenylate kinase: DU502_16220; adenylate kinase: DU502_06350.
dAMP => Deoxyadenosine. dAMP + H2O <=> Deoxyadenosine + Orthophosphate (R02088, EC 3.1.3.5). Catalysed by 5'/3'-nucleotidase: surE.

Name of this pathway: Nucleotide metabolism - Haloplanus aerogenes
KEGG pathway haer01232
Class: Pathway map

Modules complete in this genome
Adenine ribonucleotide biosynthesis, IMP => ADP,ATP (M00049)
Pyrimidine ribonucleotide biosynthesis, UMP => UDP/UTP,CDP/CTP (M00052)
